AGORA2 Escherichia coli MS 21 1: NAD metabolism
Organism: Escherichia coli MS 21 1
20 reactions and 28 genes.

- L-aspartate + H2O + O2 -> Hydrogen peroxide + Ammonium + Oxaloacetate in the cytosol. L-aspartate oxidase (EC 1.4.3.16), encoded by WP_001094468.1 or HMPREF9530_RS21760.
- L-aspartate + Fumarate -> H+ + Iminoaspartate + Succinate in the cytosol. L-aspartate oxidase (EC 1.4.3.16), no gene assigned.
- Dihydroxyacetone phosphate + Iminoaspartate -> 2 H2O + phosphate + quinolinate(2-) in the cytosol. quinolinate synthase (EC 4.1.99.-), encoded by 749527.3.4315.peg.
- 2 H+ + 5-Phospho-alpha-D-ribose 1-diphosphate + quinolinate(2-) -> CO2 + Nicotinate D-ribonucleotide + Diphosphate in the cytosol. Nicotinate-Nucleotide Diphosphorylase (Carboxylating) (EC 2.4.2.19), encoded by 749527.3.3210.peg.
- ATP + H+ + Nicotinate D-ribonucleotide -> Deamino-NAD+ + Diphosphate in the cytosol. Nicotinate-Nucleotide Adenylyltransferase (EC 2.7.7.1, 2.7.7.18), encoded by 749527.3.2642.peg.
- ATP + Deamino-NAD+ + Ammonium -> AMP + H+ + NAD+ + Diphosphate in the cytosol. NAD synthase (nh3) (EC 6.3.1.5, 6.3.5.1), encoded by 749527.3.3463.peg.
- ATP + Deamino-NAD+ + L-glutamine + H2O -> AMP + L-glutamate + H+ + NAD+ + Diphosphate in the cytosol. NAD Synthase (Glutamine-Hydrolysing) (EC 6.3.5.1), encoded by WP_001329642.1.
- 5,6-Dimethylbenzimidazole + Nicotinate D-ribonucleotide -> N1-(5-Phospho-alpha-D-ribosyl)-5,6-dimethylbenzimidazole + H+ + Nicotinate in the cytosol. Nicotinate-nucleotide dimethylbenzimidazole phosphoribosyltransferase (EC 2.4.2.21), encoded by HMPREF9530_RS18435 or WP_001166164.1.
- H+ + Nicotinate + 5-Phospho-alpha-D-ribose 1-diphosphate -> Nicotinate D-ribonucleotide + Diphosphate in the cytosol. NAPRTase (EC 2.4.2.11), encoded by HMPREF9530_RS13750 or WP_001330062.1.
- H2O + Nicotinate D-ribonucleotide -> Nicotinate D-ribonucleoside + phosphate in the cytosol. Nicotinate D-Ribonucleotide Phosphohydrolase (EC 3.1.3.-, 3.1.3.5), encoded by HMPREF9530_RS11155 or HMPREF9530_RS21630.
- H+ + Nicotinate + alpha-D-Ribose 1-phosphate <-> Nicotinate D-ribonucleoside + phosphate in the cytosol. nucleotide phosphatase (EC 2.4.2.1), encoded by HMPREF9530_RS07115 or (WP_000224879.1 or WP_000283882.1).
- L-aspartate + O2 -> Hydrogen peroxide + H+ + Iminoaspartate in the cytosol. L-aspartate oxidase (EC 1.4.3.16), encoded by 749527.3.684.peg.
- ATP + NAD+ -> ADP + H+ + NADP+ in the cytosol. NAD Kinase (EC 2.7.1.23), encoded by HMPREF9530_RS00915.
- dTTP + NAD+ -> dTDP + H+ + NADP+ in the cytosol. NAD kinase (dTTP) (EC 2.7.1.23), encoded by HMPREF9530_RS00915.
- H2O + NADP+ -> NAD+ + phosphate in the cytosol. NADP phosphatase (EC 3.1.3.-, 3.1.3.1, 3.1.3.2), encoded by WP_001298457.1.
- ATP + H+ + NMN -> NAD+ + Diphosphate in the cytosol. nicotinamide-nucleotide adenylyltransferase (EC 2.7.7.1, 2.7.7.18), encoded by HMPREF9530_RS07085 or HMPREF9530_RS13035.
- ADP + H+ + NMN -> ATP + N-Ribosylnicotinamide in the cytosol. NMN phosphatase (EC 3.1.3.2), encoded by HMPREF9530_RS07085 or HMPREF9530_RS06895.
- phosphate + N-Ribosylnicotinamide <-> H+ + Nicotinamide + alpha-D-Ribose 1-phosphate in the cytosol. Purine-Nucleoside Phosphorylase (EC 2.4.2.-, 2.4.2.1), encoded by HMPREF9530_RS07115 or (WP_000283882.1 or WP_000224879.1).
- H2O + Nicotinamide -> Nicotinate + Ammonium in the cytosol. nicotinamidase (EC 3.5.1.19), encoded by HMPREF9530_RS09000.
- NAD+ + NADPH <-> NADH + NADP+ in the cytosol. NAD(P) transhydrogenase (B-specific) (EC 1.6.1.1), encoded by (HMPREF9530_RS0125845 or WP_001120810.1) or HMPREF9530_RS05685 or (WP_000014036.1 or HMPREF9530_RS05680).

Genes: WP_001094468.1, HMPREF9530_RS21760, 749527.3.684.peg, HMPREF9530_RS00915, WP_001298457.1, 749527.3.3463.peg, WP_001329642.1, HMPREF9530_RS13750, WP_001330062.1, HMPREF9530_RS07085, HMPREF9530_RS13035, HMPREF9530_RS06895, HMPREF9530_RS09000, 749527.3.2642.peg, HMPREF9530_RS18435, WP_001166164.1, 749527.3.3210.peg, HMPREF9530_RS07115, WP_000224879.1, WP_000283882.1, HMPREF9530_RS11155, HMPREF9530_RS21630, 749527.3.4315.peg, HMPREF9530_RS0125845, WP_001120810.1, HMPREF9530_RS05685, WP_000014036.1, HMPREF9530_RS05680